KBase model GCF_000020685.1: Fructose and mannose metabolism
Organism: Deinococcus deserti VCD115
4 reactions and 4 genes.
The model file names no subsystems; reactions are grouped by the subsystem or pathway that their identifiers have in BiGG, VMH, KEGG or MetaCyc, so a group may be only a fragment of its pathway.

- ATP + D-fructose-1-phosphate ⇌ ADP + H+ + D-fructose-1,6-bisphosphate in the cytosol. ATP:D-fructose-1-phosphate 6-phosphotransferase (EC 2.7.1.56), encoded by DEIDE_RS11955.
- D-fructose-1-phosphate ⇌ Glycerone-phosphate + D-Glyceraldehyde in the cytosol. D-Fructose 1-phosphate D-glyceraldehyde-3-phosphate-lyase (EC 4.1.2.13), encoded by DEIDE_RS12630.
- L-Rhamnulose 1-phosphate ⇌ Glycerone-phosphate + L-Lactaldehyde in the cytosol. L-Rhamnulose-1-phosphate lactaldehyde-lyase (EC 4.1.2.19), encoded by DEIDE_RS17000.
- L-Rhamnose ⇌ L-Rhamnulose in the cytosol. L-Rhamnose ketol-isomerase (EC 5.3.1.14), encoded by DEIDE_RS16995.